One subsystem of 554.0 (lanl/friendlyNets), a genome-scale metabolic model of Pectobacterium carotovorum: 24 reactions and 16 genes.
The model file names no subsystems; reactions are grouped by the subsystem or pathway that their identifiers have in BiGG, VMH, KEGG or MetaCyc, so a group may be only a fragment of its pathway.

- UroporphyrinogenI + 4 H+ => CoproporphyrinogenI + 4 CO2 in the cytosol. Uroporphyrinogen I carboxy-lyase (EC 4.1.1.37), encoded by WP_205947236.1.
- Cob(I)yrinate diamide + ATP + H+ => Triphosphate + Adenosyl cobyrinate diamide in the cytosol. ATP:cob(I)yrinic acid-a,c-diamide Cobeta-adenosyltransferase (EC 2.5.1.17), encoded by WP_205948083.1.
- 2 5-Aminolevulinate => 2 H2O + H+ + Porphobilinogen in the cytosol. 5-aminolevulinate hydro-lyase (adding 5-aminolevulinate and cyclizing; porphobilinogen-forming) (EC 4.2.1.24), encoded by WP_180778849.1.
- 4 Porphobilinogen + H2O => Hydroxymethylbilane + 4 NH3 in the cytosol. porphobilinogen:(4-[2-carboxyethyl]-3-[carboxymethyl]pyrrol-2-yl)methyltransferase (hydrolysing) (EC 2.5.1.61, 4.3.1.8), encoded by WP_205947412.1.
- Hydroxymethylbilane <=> UroporphyrinogenIII + H2O in the cytosol. Hydroxymethylbilane hydro-lyase(cyclizing) (EC 4.2.1.75), encoded by WP_180779360.1.
- 4 H+ + UroporphyrinogenIII => 4 CO2 + CoproporphyrinogenIII in the cytosol. Uroporphyrinogen-III carboxy-lyase (EC 4.1.1.37), encoded by WP_205947236.1.
- CoproporphyrinogenIII + 2 S-Adenosyl-L-methionine => 2 5'-Deoxyadenosine + 2 CO2 + 2 L-Methionine + ProtoporphyrinogenIX in the cytosol. coproporphyrinogen-III:S-adenosyl-L-methionine oxidoreductase(decarboxylating) (EC 1.3.98.3, 1.3.99.22), encoded by WP_205947298.1.
- O2 + 2 H+ + CoproporphyrinogenIII => 2 H2O + 2 CO2 + ProtoporphyrinogenIX in the cytosol. Coproporphyrinogen:oxygen oxidoreductase(decarboxylating) (EC 1.3.3.3), encoded by WP_181829883.1.
- Precorrin 2 + NAD <=> Sirohydrochlorin + NADH + 2 H+ in the cytosol. S-Adenosyl-L-methionine:uroporphyrin-III C-methyltransferase (EC 1.3.1.76), encoded by WP_181847910.1 or WP_180778688.1.
- Siroheme + 2 H+ <=> Sirohydrochlorin + Fe2+ in the cytosol. S-Adenosyl-L-methionine:uroporphyrin-III C-methyltransferase (EC 4.99.1.4), encoded by WP_181847910.1 or WP_180778688.1.
- O2 + 4 H+ + 4 Fe2+ => 2 H2O + 4 fe3 in the cytosol. Fe(II):oxygen oxidoreductase (EC 1.16.3.1), encoded by WP_010286186.1.
- Protoporphyrin + Fe2+ <=> Heme + 2 H+ in the cytosol. protoheme ferro-lyase (protoporphyrin-forming) (EC 4.99.1.1), encoded by WP_205948211.1.
- Heme + Farnesyldiphosphate + H2O => hemeO + PPi + H+ in the cytosol. protoheme IX farnesyltransferase (EC 2.5.1.-), encoded by WP_005976015.1.
- 5-Aminolevulinate <=> L-Glutamate1-semialdehyde in the cytosol. (S)-4-Amino-5-oxopentanoate 4,5-aminomutase (EC 5.4.3.8), encoded by WP_015841272.1.
- NADPH + H+ + L-Glutamyl-tRNA-Glu <=> NADP + L-Glutamate1-semialdehyde + tRNA-Glu in the cytosol. L-glutamate-semialdehyde: NADP+ oxidoreductase(L-glutamyl-tRNA(Glu)-forming) (EC 1.2.1.70), encoded by WP_015840346.1.
- tRNA-Glu + ATP + L-Glutamate => L-Glutamyl-tRNA-Glu + PPi + AMP + H+ in the cytosol. L-Glutamate:tRNA(Glu) ligase (AMP-forming) (EC 6.1.1.17, 6.1.1.24), encoded by WP_181830585.1.
- Cobinamide + ATP + H+ => Triphosphate + Adenosyl cobinamide in the cytosol. ATP:cobinamide Cobeta-adenosyltransferase (EC 2.5.1.17), encoded by WP_205948083.1.
- Adenosyl cobinamide + ATP => Adenosyl cobinamide phosphate + ADP + H+ in the cytosol. Adenosyl cobinamide kinase (EC 2.7.1.156), encoded by WP_205948187.1.
- GTP + Adenosyl cobinamide phosphate => Adenosylcobinamide-GDP + PPi + H+ in the cytosol. Adenosyl cobinamide phosphate guanyltransferase (EC 2.7.7.62), no gene assigned.
- alpha-Ribazole + Adenosylcobinamide-GDP => H+ + GMP + Calomide in the cytosol. Adenosylcobalamin 5'-phosphate synthase (EC 2.7.8.26), no gene assigned.
- GTP + Adenosyl cobinamide => GDP + H+ + Adenosyl cobinamide phosphate in the cytosol. rxn04413 (EC 2.7.1.156), encoded by WP_205948187.1.
- ATP + Cbl => Calomide + Triphosphate in the cytosol. ATP:cob(I)alamin Co-beta-adenosyltransferase (EC 2.5.1.17), encoded by WP_205948083.1.
- Nicotinate ribonucleotide + Dimethylbenzimidazole => H+ + Niacin + alpha-Ribazole 5'-phosphate in the cytosol. Nicotinate-nucleotide:dimethylbenzimidazole phospho-D-ribosyltransferase (EC 2.4.2.21), no gene assigned.
- alpha-Ribazole 5'-phosphate + H2O => alpha-Ribazole + Phosphate in the cytosol. alpha-ribazole 5-phosphate phosphatase (EC 3.1.3.73), no gene assigned.

Subsystem: Porphyrin and chlorophyll metabolism